Reactions with no subsystem in Geobacter bemidjiensis (strain Bem / ATCC BAA-1014 / DSM 16622) (part 1 of 5)
Subsystem of Path2Models BMID000000140854, a genome-scale metabolic model of Geobacter bemidjiensis (strain Bem / ATCC BAA-1014 / DSM 16622). It holds 736 reactions and 519 genes.

1. Coenzyme B:coenzyme M:methanophenazine oxidoreductase, EC 1.8.98.1
   coenzyme M + Coenzyme B ⇌ CoM-S-S-CoB(4-)  (intracellular)
   Genes: Gbem_0031 or Gbem_0032 or Gbem_0030 or Gbem_1447

2. MNXR8196_i, EC 1.8.98.1
   methanophenazine + coenzyme M + coenzyme B(3-) ⇌ CoM-S-S-CoB(4-) + dihydromethanophenazine  (intracellular)
   Genes: MetaCyc_GHFR_29_MONOMER or MetaCyc_GHFR_30_MONOMER or MetaCyc_GHFR_31_MONOMER

3. hydrogen:2-(2,3-dihydropentaprenyloxy)phenazine oxidoreductase, EC 1.12.2.-, 1.12.98.3
   methanophenazine + H2 ⇌ dihydromethanophenazine  (intracellular)
   Genes: MetaCyc_GHFR_3952_MONOMER or MetaCyc_GHFR_3953_MONOMER

4. Cystathionine L-homocysteine-lyase (deaminating), EC 4.4.1.8
   H2O + cystathionine ⇌ homocysteine zwitterion + NH4(+) + pyruvate  (intracellular)
   Genes: Gbem_0056 or Gbem_2218 or Gbem_2219

5. MNXR2930_i, EC 2.1.1.10
   H(+) + 2 L-methionine zwitterion ⇌ S-methyl-L-methionine zwitterion + homocysteine zwitterion  (intracellular)
   Genes: MetaCyc_GHFR_620_MONOMER

6. MNXR24226_i
   H(+) + NH4(+) ⇌ NH4(+)  (intracellular)

7. MNXR62931_i, EC 1.4.3.19
   H(+) + 2-iminoacetate + H2O ⇌ NH4(+) + glyoxylate  (intracellular)

8. MNXR3074_i, EC 4.1.3.1
   D-threo-isocitrate(3-) ⇌ succinate(2-) + glyoxylate  (intracellular)

9. glycine:NAD+ oxidoreductase (deaminating), EC 1.4.1.1, 1.4.1.10
   H2O + glycine + NAD(+) ⇌ H(+) + NADH(2-) + NH4(+) + glyoxylate  (intracellular)
   Genes: MetaCyc_GHFR_399_MONOMER or MetaCyc_GHFR_400_MONOMER

10. MNXR22522_i
   2 H2O + acetyl-CoA(4-) ⇌ 5 H(+) + CoA + glyoxylate  (intracellular)

11. pyruvate:NAD+ 2-oxidoreductase (CoA-acetylating), EC 1.2.1.-, 1.2.1.51, 1.2.4.1, 1.8.1.4, 2.3.1.12
   CoA + pyruvate + NAD(+) ⇌ NADH(2-) + CO(2) + acetyl-CoA(4-)  (intracellular)
   Genes: Gbem_0459 or Gbem_0460 or Gbem_0461 or Gbem_0706 or Gbem_2250 or Gbem_2251 or Gbem_2257 or Gbem_2499 or MetaCyc_GHFR_2303_MONOMER or MetaCyc_GHFR_2310_MONOMER

12. Acetyl-CoA:carbon-dioxide ligase (ADP-forming), EC 6.4.1.2
   acetyl-CoA(4-) + Carboxybiotin-carboxyl-carrier protein ⇌ malonyl-CoA(5-) + Holo-[carboxylase]  (intracellular)
   Genes: Gbem_1561 or Gbem_1562 or Gbem_3091 or Gbem_3349

13. biotin-carboxyl-carrier-protein:carbon-dioxide ligase (ADP-forming), EC 6.3.4.14
   ATP + bicarbonate + Holo-[carboxylase] ⇌ Carboxybiotin-carboxyl-carrier protein + ADP + phosphate  (intracellular)
   Genes: Gbem_1562 or Gbem_1561 or Gbem_3091 or Gbem_3349

14. Tetrahydrosarcinapterin + Acetyl-CoA <=> 5-Methyl-H4SPT + CoA + CO, EC 2.3.1.-
   5,6,7,8-tetrahydrosarcinapterin + acetyl-CoA(4-) ⇌ 5-methyltetrahydrosarcinapterin(4-) + CoA + carbon monoxide(1+)  (intracellular)
   Genes: Gbem_0071 or Gbem_0072 or Gbem_1736

15. MNXR62028_i, EC 2.3.1.9
   CoA + 2-methylacetoacetyl-CoA(4-) ⇌ acetyl-CoA(4-) + propanoyl-CoA  (intracellular)
   Genes: MetaCyc_GHFR_1499_MONOMER

16. MNXR63861_i, EC 2.8.3.-
   propionate + succinyl-CoA ⇌ succinate(2-) + propanoyl-CoA  (intracellular)
   Genes: MetaCyc_GHFR_2898_MONOMER

17. MNXR62077_i, EC 6.2.1.17
   diphosphate(3-) + AMP + propanoyl-CoA ⇌ CoA + ATP + propionate  (intracellular)

18. MNXR62331_i, EC 1.2.1.27
   H(+) + NADH(2-) + bicarbonate + propanoyl-CoA ⇌ CoA + H2O + NAD(+) + (S)-methylmalonate semialdehyde  (intracellular)
   Genes: MetaCyc_GHFR_1328_MONOMER

19. RXN-14056
   (R)-methylmalonate-semialdehyde ⇌ (S)-methylmalonate semialdehyde  (intracellular)

20. 2-Oxoglutarate dehydrogenase complex, EC 1.2.1.52, 1.2.4.2, 1.8.1.4, 2.3.1.61
   CoA + 2-oxoglutarate + NAD(+) ⇌ NADH(2-) + CO(2) + succinyl-CoA(5-)  (intracellular)
   Genes: Gbem_0704 or Gbem_0705 or Gbem_0706 or Gbem_2896 or Gbem_2897 or Gbem_2898 or Gbem_2899 or Gbem_3084 or Gbem_3085 or Gbem_3086 or Gbem_3087

21. 2-oxoglutarate:[dihydrolipoyllysine-residue succinyltransferase]-lipoyllysine 2-oxidoreductase (decarboxylating, acceptor-succinylating), EC 1.2.4.2
   2 H(+) + 2-oxoglutarate + Enzyme N6-(lipoyl)lysine ⇌ CO(2) + [Dihydrolipoyllysine-residue succinyltransferase] S-succinyldihydrolipoyllysine  (intracellular)
   Genes: Gbem_0704 or Gbem_0705 or Gbem_0706 or Gbem_2896 or Gbem_2897 or Gbem_2898 or Gbem_2899 or Gbem_3084 or Gbem_3085 or Gbem_3086 or Gbem_3087

22. R09094
   H(+) + formate ⇌ CO(2) + H2  (intracellular)
   Genes: Gbem_0659 or Gbem_1573 or Gbem_1574 or Gbem_1575 or Gbem_2180 or Gbem_2181 or Gbem_2266 or Gbem_2267 or Gbem_3920 or MetaCyc_GHFR_3260_MONOMER

23. RXN-13158.c, EC 1.1.1.85
   NAD(+) + (2R,3S)-3-isopropylmalate(2-) ⇌ NADH(2-) + CO(2) + 4-methyl-2-oxopentanoate  (intracellular)
   Genes: Gbem_0908 or MetaCyc_GHFR_919_MONOMER

24. MNXR22907_i, EC 4.1.1.1
   H(+) + 4-methyl-2-oxopentanoate ⇌ CO(2) + 3-methylbutanal  (intracellular)
   Genes: MetaCyc_GHFR_290_MONOMER

25. 3-Methylbutanol:NAD(P) oxidoreductase, EC 1.1.1.1, 1.1.1.265
   H(+) + NADH(2-) + 3-methylbutanal ⇌ isoamylol + NAD(+)  (intracellular)
   Genes: MetaCyc_GHFR_1390_MONOMER

26. MNXR21100_i, EC 1.1.1.1
   H(+) + NADH(2-) + 3-methoxy-4-hydroxyphenylglycolaldehyde ⇌ 3-methoxy-4-hydroxyphenylglycol + NAD(+)  (intracellular)
   Genes: MetaCyc_GHFR_1390_MONOMER

27. MNXR22914_i, EC 1.1.1.1
   H(+) + NADH(2-) + 3-methylthiopropanal ⇌ 3-methylthiopropanol + NAD(+)  (intracellular)
   Genes: MetaCyc_GHFR_1390_MONOMER

28. MNXR61443_i, EC 1.1.1.178
   H(+) + NADH(2-) + 2-methylacetoacetyl-CoA(4-) ⇌ 2-methyl-3-hydroxybutyryl-CoA + NAD(+)  (intracellular)
   Genes: MetaCyc_GHFR_3171_MONOMER

29. MNXR64201_i, EC 4.2.1.17
   H2O + 2-methylbut-2-enoyl-CoA ⇌ 2-methyl-3-hydroxybutyryl-CoA  (intracellular)
   Genes: MetaCyc_GHFR_1455_MONOMER or MetaCyc_GHFR_1496_MONOMER or MetaCyc_GHFR_1501_MONOMER or MetaCyc_GHFR_2175_MONOMER or MetaCyc_GHFR_2888_MONOMER

30. Secondary_alcohol:NAD+ oxidoreductase, EC 1.1.1.1, 1.1.1.-
   H(+) + NADH(2-) + ketone ⇌ a secondary alcohol + NAD(+)  (intracellular)
   Genes: MetaCyc_GHFR_1390_MONOMER

31. (S)-3-methyl-2-oxopentanoate:NAD+ 2-oxidoreductase (CoA-methylbutanoylating), EC 1.2.1.-, 1.2.1.25
   CoA + (S)-3-methyl-2-oxovalerate + NAD(+) ⇌ NADH(2-) + CO(2) + 2-methylbutanoyl-CoA  (intracellular)
   Genes: MetaCyc_GHFR_463_MONOMER

32. MNXR37192_i, EC 2.3.1.168
   2-methylbutanoyl-CoA + an [apo BCAA dehydrogenase E2 protein] N6-dihydrolipoyl-L-lysine ⇌ [lipoamide acyltransferase] N6-S-[2-methylbutanoyl]dihydrolipoyl-L-lysine + CoA  (intracellular)

33. MNXR20554_i, EC 1.2.4.4
   (S)-3-methyl-2-oxovalerate + an [apo BCAA dehydrogenase E2 protein] N6-lipoyl-L-lysine ⇌ [lipoamide acyltransferase] N6-S-[2-methylbutanoyl]dihydrolipoyl-L-lysine + CO(2)  (intracellular)
   Genes: MetaCyc_GHFR_464_MONOMER or MetaCyc_GHFR_2302_MONOMER

34. 2-oxoglutarate:oxygen oxidoreductase (decarboxylating, ethylene-forming), EC 1.13.12.19
   2 H(+) + 2-oxoglutarate + dioxygen ⇌ 3 CO(2) + H2O + ethene  (intracellular)

35. MNXR9564_i, EC 1.14.11.34
   H(+) + N(omega)-hydroxyarginine + CO(2) + succinate(2-) ⇌ 2-oxoglutarate + dioxygen + L-argininium(1+)  (intracellular)

36. MNXR3069_i, EC 1.1.1.42
   D-threo-isocitrate(3-) + NADP(+) ⇌ CO(2) + 2-oxoglutarate + NADPH  (intracellular)
   Genes: MetaCyc_GHFR_2955_MONOMER

37. MNXR61480_i, EC 1.2.7.3
   CO(2) + 2 reduced ferredoxin + succinyl-CoA ⇌ CoA + 2 oxidized ferredoxin + 2-oxoglutarate  (intracellular)
   Genes: MetaCyc_GHFR_2950_MONOMER or MetaCyc_GHFR_2951_MONOMER or MetaCyc_GHFR_2952_MONOMER

38. L-glutamate:ferredoxin oxidoreductase (deaminating), EC 1.4.7.1
   3 H(+) + NH4(+) + 2 reduced ferredoxin + 2-oxoglutarate ⇌ 2 oxidized ferredoxin + H2O + L-glutamate  (intracellular)
   Genes: MetaCyc_GHFR_2921_MONOMER

39. 3-(indol-3-yl)pyruvate:ferredoxin oxidoreductase (decarboxylating,CoA-indole-acetylating), EC 1.2.7.8
   CO(2) + reduced ferredoxin + indol-3-ylacetyl-CoA(4-) ⇌ CoA + oxidized ferredoxin + 3-(indol-3-yl)pyruvate  (intracellular)
   Genes: MetaCyc_GHFR_1458_MONOMER or MetaCyc_GHFR_1459_MONOMER or MetaCyc_GHFR_2243_MONOMER

40. hydrogen:ferredoxin oxidoreductase, EC 1.12.7.2, 1.12.99.-
   2 H(+) + reduced ferredoxin ⇌ oxidized ferredoxin + H2  (intracellular)
   Genes: MetaCyc_GHFR_2014_MONOMER or MetaCyc_GHFR_2015_MONOMER or MetaCyc_GHFR_2029_MONOMER or MetaCyc_GHFR_3202_MONOMER or MetaCyc_GHFR_3203_MONOMER

41. hydrogen:NAD+, ferredoxin oxidoreductase, EC 1.12.1.4
   5 H(+) + NADH(2-) + 2 reduced ferredoxin ⇌ 2 oxidized ferredoxin + NAD(+) + 2 H2  (intracellular)
   Genes: MetaCyc_GHFR_2014_MONOMER or MetaCyc_GHFR_2015_MONOMER or MetaCyc_GHFR_2029_MONOMER or MetaCyc_GHFR_3202_MONOMER or MetaCyc_GHFR_3203_MONOMER

42. MNXR61479_i, EC 1.2.7.2
   CO(2) + reduced ferredoxin + propanoyl-CoA ⇌ CoA + 2-oxobutanoate + oxidized ferredoxin  (intracellular)
   Genes: MetaCyc_GHFR_3149_MONOMER

43. MNXR61996_i, EC 2.3.1.-
   formate + propanoyl-CoA ⇌ CoA + 2-oxobutanoate  (intracellular)
   Genes: MetaCyc_GHFR_2551_MONOMER

44. RXN-14040
   2 reduced ferredoxin + NADP(+) + H(+) ⇌ 2 oxidized ferredoxin + NADPH  (intracellular)
   Genes: MetaCyc_GHFR_21_MONOMER

45. Ferredoxin:NADP+ oxidoreductase, EC 1.18.1.2
   H(+) + 2 reduced ferredoxin + NADP(+) ⇌ 2 oxidized ferredoxin + NADPH  (intracellular)

46. plastocyanin:ferredoxin oxidoreductase (light-dependent), EC 1.97.1.12
   reduced ferredoxin + an oxidized plastocyanin ⇌ oxidized ferredoxin + hnu + a reduced plastocyanin  (intracellular)

47. MNXR26753_i, EC 1.10.3.9
   2 plastoquinol-9 + dioxygen ⇌ 2 plastoquinone-9 + 2 H2O + 4 hnu  (intracellular)

48. MNXR22015_i, EC 1.3.5.5
   plastoquinol-9 + 9,9',15-tri-cis-zeta-carotene ⇌ plastoquinone-9 + 15,9'-di-cis-phytofluene  (intracellular)
   Genes: MetaCyc_GHFR_3011_MONOMER

49. MNXR22014_i, EC 1.3.5.5
   plastoquinol-9 + 15,9'-di-cis-phytofluene ⇌ plastoquinone-9 + 15-cis-phytoene  (intracellular)
   Genes: MetaCyc_GHFR_3011_MONOMER

50. MNXR21412_i, EC 1.3.5.5
   2 plastoquinol-9 + 9,9',15-tri-cis-zeta-carotene ⇌ 2 plastoquinone-9 + 15-cis-phytoene  (intracellular)
   Genes: MetaCyc_GHFR_3011_MONOMER

51. Plastoquinol:oxidized-plastocyanin oxidoreductase, EC 1.10.9.1, 1.10.99.1
   2 H(+) + plastoquinol-9 + 2 an oxidized plastocyanin ⇌ 4 H(+) + plastoquinone-9 + 2 a reduced plastocyanin  (intracellular)

52. MNXR57132_i, EC 1.2.7.4
   H(+) + CO(2) + reduced ferredoxin ⇌ oxidized ferredoxin + H2O + carbon monoxide  (intracellular)
   Genes: MetaCyc_GHFR_71_MONOMER or MetaCyc_GHFR_1778_MONOMER

53. MNXR61853_i, EC 2.3.1.169
   CoA + a [methyl-Co(III) corrinoid Fe-S protein] + carbon monoxide ⇌ acetyl-CoA(4-) + a [Co(I) corrinoid Fe-S protein]  (intracellular)

54. MNXR20546_i, EC 2.1.1.258
   5-methyltetrahydrofolate(2-) + a [Co(I) corrinoid Fe-S protein] ⇌ (6S)-5,6,7,8-tetrahydrofolate + a [methyl-Co(III) corrinoid Fe-S protein]  (intracellular)

55. MNXR20390_i, EC 2.1.2.10
   a [glycine-cleavage complex H protein] N6-aminomethyldihydrolipoyl-L-lysine + (6S)-5,6,7,8-tetrahydrofolate ⇌ a [glycine-cleavage complex H protein] N6-dihydrolipoyl-L-lysine + NH4(+) + (6R)-5,10-methylenetetrahydrofolate  (intracellular)
   Genes: MetaCyc_GHFR_397_MONOMER

56. MNXR23378_i, EC 1.8.1.4
   H(+) + NADH(2-) + a [glycine-cleavage complex H protein] N6-lipoyl-L-lysine ⇌ a [glycine-cleavage complex H protein] N6-dihydrolipoyl-L-lysine + NAD(+)  (intracellular)
   Genes: MetaCyc_GHFR_3854_MONOMER

57. RXN66-478
   phytol + NAD(+) ⇌ phytenal: C20H38O + NADH(2-) + H(+)  (intracellular)
   Genes: MetaCyc_GHFR_1390_MONOMER

58. L-Histidinol:NAD+ oxidoreductase, EC 1.1.1.23
   3 H(+) + 2 NADH(2-) + L-histidine zwitterion ⇌ L-histidinol(1+) + H2O + 2 NAD(+)  (intracellular)
   Genes: MetaCyc_GHFR_3773_MONOMER

59. MNXR22689_i, EC 1.1.1.1
   H(+) + NADH(2-) + 3-indoleglycolaldehyde ⇌ NAD(+) + indole-3-glycol  (intracellular)
   Genes: MetaCyc_GHFR_1390_MONOMER

60. 3-methyl-2-oxobutanoate:NAD+ oxidoreductase (CoA-mehtylpropanoylating), EC 1.2.1.25
   CoA + 3-methyl-2-oxobutanoate + NAD(+) ⇌ NADH(2-) + CO(2) + isobutyryl-CoA  (intracellular)
   Genes: MetaCyc_GHFR_463_MONOMER

61. MNXR22038_i
   H(+) + a reduced hydrogenase 3 + CO(2) ⇌ an oxidized hydrogenase 3 + formate  (intracellular)
   Genes: MetaCyc_GHFR_1617_MONOMER or MetaCyc_GHFR_1618_MONOMER or MetaCyc_GHFR_2318_MONOMER or MetaCyc_GHFR_2319_MONOMER

62. MNXR62576_i
   2 H(+) + a reduced hydrogenase 3 ⇌ an oxidized hydrogenase 3 + H2  (intracellular)
   Genes: MetaCyc_GHFR_2014_MONOMER or MetaCyc_GHFR_2015_MONOMER or MetaCyc_GHFR_2029_MONOMER or MetaCyc_GHFR_3202_MONOMER or MetaCyc_GHFR_3203_MONOMER

63. MNXR63898_i, EC 1.12.99.6
   2 H(+) + H2 + a menaquinone ⇌ 2 H(+) + a menaquinol  (intracellular)
   Genes: MetaCyc_GHFR_2014_MONOMER or MetaCyc_GHFR_2015_MONOMER or MetaCyc_GHFR_2029_MONOMER or MetaCyc_GHFR_3202_MONOMER or MetaCyc_GHFR_3203_MONOMER

64. MNXR63934_i, EC 1.3.5.3
   protoporphyrinogen(2-) + 3 a menaquinone ⇌ 3 a menaquinol + Protoporphyrin  (intracellular)

65. MNXR62553_i, EC 1.7.5.2
   H2O + dinitrogen oxide + a menaquinone ⇌ 2 nitric oxide + a menaquinol  (intracellular)
   Genes: MetaCyc_GHFR_3969_MONOMER

66. MNXR52112_i, EC 1.3.5.4
   succinate(2-) + a menaquinone ⇌ a menaquinol + fumarate(2-)  (intracellular)
   Genes: MetaCyc_GHFR_3392_MONOMER or MetaCyc_GHFR_3394_MONOMER

67. MNXR52452_i, EC 1.1.5.4
   a menaquinol + oxaloacetate ⇌ a menaquinone + (S)-malate  (intracellular)

68. MNXR37177_i, EC 1.1.5.4
   a quinone + (S)-malate ⇌ a quinol + oxaloacetate  (intracellular)
   Genes: MetaCyc_GHFR_2954_MONOMER

69. citrate oxaloacetate-lyase (forming acetate from the pro-S carboxymethyl group of citrate), EC 4.1.3.6
   citrate ⇌ acetate + oxaloacetate  (intracellular)
   Genes: Gbem_3858 or Gbem_3859 or Gbem_3861 or Gbem_1652 or Gbem_3905 or MetaCyc_GHFR_3926_MONOMER or MetaCyc_GHFR_3927_MONOMER or MetaCyc_GHFR_3929_MONOMER

70. O3-acetyl-L-serine:thiosulfate 2-amino-2-carboxyethyltransferase (reducing, L-cysteine-forming), EC 2.5.1.47, 2.5.1.49, 4.2.99.8
   H(+) + thioredoxin + trioxidosulfanidosulfate(1-) + O-acetyl-L-serine zwitterion ⇌ thioredoxin disulfide + acetate + L-cysteine zwitterion + HSO(3)(-)  (intracellular)
   Genes: Gbem_1983 or Gbem_3163 or Gbem_1015 or Gbem_1982 or Gbem_3288

71. MNXR32316_i, EC 2.1.1.152
   H(+) + S-adenosyl-L-homocysteine + acetate + precorrin-6A ⇌ precorrin-5(8-) + S-adenosyl-L-methionine + H2O  (intracellular)

72. MNXR19361_i, EC 2.1.1.77
   H(+) + S-adenosyl-L-homocysteine + a protein L-β-isoaspartate α-methyl ester ⇌ S-adenosyl-L-methionine + a [protein]-L-β-isoaspartate  (intracellular)
   Genes: MetaCyc_GHFR_1017_MONOMER or MetaCyc_GHFR_2738_MONOMER

73. MNXR49698_i, EC 2.1.1.-
   S-adenosyl-L-homocysteine + a methylated methyl acceptor ⇌ S-adenosyl-L-methionine + a demethylated methyl acceptor  (intracellular)

74. RXN-13826
   precorrin-7: C44H52N4O14 + S-adenosyl-L-methionine ⇌ precorrin-8X(7-) + S-adenosyl-L-homocysteine + 2 H(+)  (intracellular)
   Genes: MetaCyc_GHFR_3610_MONOMER

75. RXN-13824
   precorrin-6B + S-adenosyl-L-methionine ⇌ precorrin-7: C44H52N4O14 + S-adenosyl-L-homocysteine + CO(2) + 3 H(+)  (intracellular)
   Genes: MetaCyc_GHFR_3610_MONOMER

76. MNXR36765_i, EC 2.1.1.131
   2 H(+) + precorrin-4(8-) + S-adenosyl-L-homocysteine ⇌ S-adenosyl-L-methionine + precorrin-3B  (intracellular)
   Genes: MetaCyc_GHFR_3606_MONOMER

77. MNXR37261_i, EC 1.14.13.83
   H2O + NAD(+) + precorrin-3B ⇌ H(+) + NADH(2-) + precorrin-3A(7-) + dioxygen  (intracellular)

78. MNXR22890_i, EC 1.1.1.1
   H(+) + NADH(2-) + isobutyraldehyde ⇌ isobutanol + NAD(+)  (intracellular)
   Genes: MetaCyc_GHFR_1390_MONOMER

79. MNXR21032_i, EC 1.1.1.1
   H(+) + NADH(2-) + (5-hydroxyindol-3-yl)acetaldehyde ⇌ NAD(+) + 5-hydroxytryptophol  (intracellular)
   Genes: MetaCyc_GHFR_1390_MONOMER

80. MNXR22908_i, EC 1.1.1.1
   H(+) + NADH(2-) + 2-methylbutanal ⇌ 2-methylbutan-1-ol + NAD(+)  (intracellular)
   Genes: MetaCyc_GHFR_1390_MONOMER

81. acetyl-CoA:acetoin O-acetyltransferase, EC 2.3.1.190
   H(+) + NADH(2-) + acetyl-CoA(4-) + acetaldehyde ⇌ CoA + acetoin + NAD(+)  (intracellular)

82. MNXR24125_i
   H(+) + pyruvate + acetaldehyde ⇌ acetoin + CO(2)  (intracellular)
   Genes: MetaCyc_GHFR_290_MONOMER

83. MNXR24604_i
   2 acetaldehyde ⇌ acetoin  (intracellular)
   Genes: MetaCyc_GHFR_2800_MONOMER

84. formate:acceptor oxidoreductase, EC 1.1.99.33
   H(+) + formate + an oxidized electron acceptor ⇌ CO(2) + AH2  (intracellular)
   Genes: MetaCyc_GHFR_1617_MONOMER or MetaCyc_GHFR_1618_MONOMER or MetaCyc_GHFR_2318_MONOMER or MetaCyc_GHFR_2319_MONOMER

85. succinate:acceptor oxidoreductase, EC 1.3.99.1
   AH2 + fumarate(2-) ⇌ succinate(2-) + an oxidized electron acceptor  (intracellular)
   Genes: Gbem_3332 or Gbem_3333 or Gbem_3334 or Gbem_3597 or MetaCyc_GHFR_3392_MONOMER or MetaCyc_GHFR_3394_MONOMER

86. MNXR63289_i
   H(+) + 2-acetyllactate + an oxidized electron acceptor ⇌ CO(2) + butane-2,3-dione + AH2  (intracellular)

87. hydrogen:(acceptor) oxidoreductase, EC 1.12.1.2, 1.12.2.1, 1.12.99.6
   AH2 ⇌ an oxidized electron acceptor + H2  (intracellular)
   Genes: MetaCyc_GHFR_67_MONOMER or MetaCyc_GHFR_68_MONOMER or MetaCyc_GHFR_1404_MONOMER or MetaCyc_GHFR_2014_MONOMER or MetaCyc_GHFR_2015_MONOMER or MetaCyc_GHFR_2029_MONOMER or MetaCyc_GHFR_3202_MONOMER or MetaCyc_GHFR_3203_MONOMER

88. MNXR62055_i, EC 1.14.-.-
   H2O + 3-demethylubiquinol-8 + an oxidized electron acceptor ⇌ 5-methoxy-2-methyl-3-octaprenylhydroquinone + AH2 + dioxygen  (intracellular)

89. MNXR36762_i, EC 2.1.1.201
   H(+) + 5-methoxy-2-methyl-3-octaprenylhydroquinone + S-adenosyl-L-homocysteine ⇌ S-adenosyl-L-methionine + 6-methoxy-2-octaprenylhydroquinone  (intracellular)
   Genes: MetaCyc_GHFR_905_MONOMER

90. MNXR36761_i, EC 1.14.13.-
   H2O + NADP(+) + 6-methoxy-2-octaprenylhydroquinone ⇌ H(+) + 2-methoxy-6-(all-trans-octaprenyl)phenol + dioxygen + NADPH  (intracellular)

91. MNXR22215_i
   2 Fe(2+) + 2 dioxygen ⇌ 2 Fe(3+) + 2 superoxide  (intracellular)

92. MNXR62621_i
   H(+) + Fe(2+) + hydrogen peroxide ⇌ Fe(3+) + H2O + hydroxyl  (intracellular)

93. MNXR62372_i
   H(+) + 8-oxo-dGTP ⇌ dGTP(3-) + hydroxyl  (intracellular)

94. MNXR62371_i
   H(+) + 8-oxo-GTP ⇌ GTP + hydroxyl  (intracellular)

95. MNXR24366_i
   H2O + dGTP(3-) + an oxidized flavodoxin ⇌ a reduced flavodoxin + GTP  (intracellular)

96. MNXR24365_i
   H2O + dATP + an oxidized flavodoxin ⇌ ATP + a reduced flavodoxin  (intracellular)

97. MNXR24363_i
   H2O + dCTP(3-) + an oxidized flavodoxin ⇌ a reduced flavodoxin + CTP(3-)  (intracellular)

98. MNXR24364_i
   H2O + an oxidized flavodoxin + dUTP(3-) ⇌ UTP (3-) + a reduced flavodoxin  (intracellular)

99. RXN-13837
   7-oxoheptanoyl-[acyl-carrier-protein]: + an oxidized flavodoxin + H2O ⇌ a pimelyl-[acp] + a reduced flavodoxin + H(+)  (intracellular)

100. MNXR21513_i, EC 3.1.1.85
   H(+) + a pimelyl-[acp] + methanol ⇌ a pimelyl-[acp] methyl ester + H2O  (intracellular)

101. MNXR21512_i, EC 1.3.1.10
   H(+) + an enoylpimelyl-[acp] methyl ester + NADPH ⇌ a pimelyl-[acp] methyl ester + NADP(+)  (intracellular)
   Genes: MetaCyc_GHFR_2870_MONOMER

102. MNXR3146_i, EC 1.1.1.86
   H(+) + (S)-2-hydroxy-2-ethyl-3-oxobutanoate + NADPH ⇌ (2R,3R)-2,3-dihydroxy-3-methylpentanoate + NADP(+)  (intracellular)
   Genes: MetaCyc_GHFR_2812_MONOMER

103. Hg:NADP+ oxidoreductase, EC 1.16.1.1
   H(+) + mercury(0) + NADP(+) ⇌ Hg(2+) + NADPH  (intracellular)
   Genes: MetaCyc_GHFR_460_MONOMER

104. MNXR20754_i, EC 4.99.1.2
   H(+) + phenylmercury acetate ⇌ Hg(2+) + benzene + acetate  (intracellular)
   Genes: MetaCyc_GHFR_321_MONOMER

105. MNXR20224_i, EC 6.2.1.22
   acetate + ATP + a [citrate-lyase] (thiol form) ⇌ diphosphate(3-) + AMP + a [citrate-lyase] (acetyl form)  (intracellular)
   Genes: MetaCyc_GHFR_3930_MONOMER

106. MNXR20228_i, EC 4.1.3.34
   oxaloacetate + a [citrate-lyase] (acetyl form) ⇌ a [citrate-lyase] (citryl form)  (intracellular)
   Genes: MetaCyc_GHFR_3926_MONOMER or MetaCyc_GHFR_3927_MONOMER or MetaCyc_GHFR_3929_MONOMER

107. MNXR20229_i, EC 2.8.3.10
   citrate + a [citrate-lyase] (acetyl form) ⇌ a [citrate-lyase] (citryl form) + acetate  (intracellular)
   Genes: MetaCyc_GHFR_3926_MONOMER or MetaCyc_GHFR_3927_MONOMER or MetaCyc_GHFR_3929_MONOMER

108. O3-Acetyl-L-serine acetate-lyase (adding hydrogen sulfide), EC 2.5.1.47
   2 H(+) + acetate + L-selenocysteine zwitterion ⇌ H(+) + O-acetyl-L-serine zwitterion + hydrogen selenide  (intracellular)
   Genes: MetaCyc_GHFR_2028_MONOMER or MetaCyc_GHFR_3226_MONOMER or MetaCyc_GHFR_3864_MONOMER

109. MNXR62703_i
   H(+) + NADPH + glutathioselenol(1-) ⇌ NADP(+) + glutathione + hydrogen selenide  (intracellular)

110. MNXR23095_i
   glutathione + intracellular S0 ⇌ S-sulfanylglutathionate(1-)  (intracellular)

111. MNXR37333_i
   2 H(+) + 2 S-sulfanylglutathionate(1-) ⇌ bisorganyltrisulfane + hydrogen sulfide  (intracellular)

112. MNXR37478_i
   a DsrC protein with an intramolecular disulfide bond + hydrogen sulfide ⇌ [DsrC] persulfide  (intracellular)

113. MNXR21810_i
   a DsrEFH complex + [DsrC] persulfide ⇌ [DsrEFH complex] persulfide + a DsrC sulfur carrier protein  (intracellular)

114. MNXR37480_i
   a DsrEFH complex + a perthiol ⇌ [DsrEFH complex] persulfide + holo-[acyl-carrier protein]  (intracellular)

115. MNXR37479_i
   intracellular S0 + holo-[acyl-carrier protein] ⇌ a perthiol + intracellular S0  (intracellular)

116. acyl-ACP:sn-glycerol-3-phosphate 1-O-acyltransferase, EC 2.3.1.15
   sn-glycerol 3-phosphate(2-) + acyl-[acyl-carrier protein] ⇌ 1-acyl-sn-glycerol 3-phosphate + holo-[acyl-carrier protein]  (intracellular)
   Genes: MetaCyc_GHFR_3174_MONOMER

117. acyl-ACP:1-acyl-sn-glycerol-3-phosphate 2-O-acyltransferase, EC 2.3.1.51
   a 1,2-diacylglycerol-3-phosphate + holo-[acyl-carrier protein] ⇌ 1-acyl-sn-glycerol 3-phosphate + acyl-[acyl-carrier protein]  (intracellular)

118. RXN-13835
   acyl-[acyl-carrier protein] + a reduced flavodoxin + dioxygen ⇌ a 7-hydroxy-long-chain acyl-[acp]: + an oxidized flavodoxin + H2O  (intracellular)

119. RXN-13991
   a 7,8-dihydroxy-long-chain acyl-[acp]: + dioxygen + a reduced flavodoxin ⇌ 7-oxoheptanoyl-[acyl-carrier-protein]: + an n-alkanal + 2 H2O + an oxidized flavodoxin  (intracellular)

120. RXN-13834
   acyl-[acyl-carrier protein] + 2 a reduced flavodoxin + 3 dioxygen ⇌ a pimelyl-[acp] + an n-alkanal + 2 an oxidized flavodoxin + 3 H2O + H(+)  (intracellular)

121. MNXR37414_i, EC 2.3.1.47
   H(+) + a pimelyl-[acp] + L-alanine zwitterion ⇌ 8-amino-7-oxononanoic acid zwitterion + CO(2) + holo-[acyl-carrier protein]  (intracellular)
   Genes: MetaCyc_GHFR_843_MONOMER

122. MNXR62017_i, EC 2.3.1.39
   H(+) + holo-[acyl-carrier protein] + malonyl-CoA ⇌ CoA + a malonyl-[acp]  (intracellular)
   Genes: MetaCyc_GHFR_2155_MONOMER or MetaCyc_GHFR_3172_MONOMER

123. MNXR37413_i, EC 2.3.1.41
   a 3-oxo-pimelyl-[acp] methyl ester + CO(2) + holo-[acyl-carrier protein] ⇌ a glutaryl-[acp] methyl ester + a malonyl-[acp]  (intracellular)

124. MNXR21508_i, EC 1.3.1.10
   H(+) + an enoylglutaryl-[acp] methyl ester + NADPH ⇌ a glutaryl-[acp] methyl ester + NADP(+)  (intracellular)
   Genes: MetaCyc_GHFR_2870_MONOMER

125. hydrogen:NADP+ oxidoreductase, EC 1.12.1.2, 1.12.1.3
   H(+) + NADPH ⇌ NADP(+) + H2  (intracellular)
   Genes: MetaCyc_GHFR_2014_MONOMER or MetaCyc_GHFR_2015_MONOMER or MetaCyc_GHFR_2029_MONOMER or MetaCyc_GHFR_3202_MONOMER or MetaCyc_GHFR_3203_MONOMER

126. Hydrogen:NAD+ oxidoreductase, EC 1.12.1.2, 1.8.1.15
   H(+) + NADH(2-) ⇌ NAD(+) + H2  (intracellular)
   Genes: MetaCyc_GHFR_2014_MONOMER or MetaCyc_GHFR_2015_MONOMER or MetaCyc_GHFR_2029_MONOMER or MetaCyc_GHFR_3202_MONOMER or MetaCyc_GHFR_3203_MONOMER

127. Reduced ferredoxin:dinitrogen oxidoreductase (ATP-hydrolysing), EC 1.18.6.1
   H2 ⇌ 2 H(+) + 2 e(-)  (intracellular)
   Genes: MetaCyc_GHFR_3952_MONOMER or MetaCyc_GHFR_3953_MONOMER

128. MNXR64198_i
   thioredoxin ⇌ thioredoxin disulfide + 2 e(-)  (intracellular)

129. MNXR63596_i, EC 1.8.4.11
   thioredoxin + a protein-L-methionine-(S)-S-oxide ⇌ thioredoxin disulfide + H2O + L-methionine zwitterion  (intracellular)
   Genes: MetaCyc_GHFR_266_MONOMER or MetaCyc_GHFR_267_MONOMER

130. MNXR24120_i, EC 2.4.99.17
   2 H(+) + an epoxyqueuosine34 in tRNA + adenine + L-methionine zwitterion ⇌ a 7-aminomethyl-7-deazaguanosine34 in tRNA + S-adenosyl-L-methionine  (intracellular)
   Genes: MetaCyc_GHFR_2488_MONOMER

131. MNXR63854_i, EC 2.4.2.29
   7-ammoniomethyl-7-deazaguanine + a guanine34 in tRNA ⇌ a 7-aminomethyl-7-deazaguanosine34 in tRNA + guanine  (intracellular)
   Genes: MetaCyc_GHFR_2487_MONOMER

132. MNXR24172_i, EC 3.2.2.1
   H2O + guanosine ⇌ aldehydo-D-ribose + guanine  (intracellular)

133. MNXR24255_i
   beta-D-ribose ⇌ aldehydo-D-ribose  (intracellular)

134. MNXR20082_i, EC 3.2.2.7
   H2O + adenosine ⇌ adenine + aldehydo-D-ribose  (intracellular)

135. MNXR5507_i, EC 3.2.2.-
   H2O + cytidine ⇌ aldehydo-D-ribose + cytosine  (intracellular)

136. MNXR22786_i
   H(+) + ribose-1-arsenate + dihydrolipoate ⇌ lipoate + aldehydo-D-ribose + arsenite(1-)  (intracellular)
   Genes: MetaCyc_GHFR_2403_MONOMER

137. MNXR6175_i, EC 3.2.2.3
   H2O + uridine ⇌ uracil + aldehydo-D-ribose  (intracellular)

138. MNXR24137_i, EC 3.2.2.27
   uracil + an AP(apurinic or apyrimidinic) site created by glycosylic bond cleavage ⇌ a DNA with uracil  (intracellular)
   Genes: MetaCyc_GHFR_820_MONOMER or MetaCyc_GHFR_1713_MONOMER

139. MNXR24028_i, EC 1.20.4.1
   H2O + arsenite(1-) + an oxidized glutaredoxin ⇌ a reduced glutaredoxin + arsenate(2-)  (intracellular)
   Genes: MetaCyc_GHFR_2403_MONOMER

140. MNXR24114_i, EC 2.7.7.63
   H(+) + an apo glycine-cleavage complex H protein + lipoate + ATP ⇌ diphosphate(3-) + AMP + a [glycine-cleavage complex H protein] N6-lipoyl-L-lysine  (intracellular)
   Genes: MetaCyc_GHFR_401_MONOMER

141. MNXR62758_i, EC 2.7.7.63
   AMP + a [glycine-cleavage complex H protein] N6-lipoyl-L-lysine ⇌ an apo glycine-cleavage complex H protein + lipoyl-AMP(1-)  (intracellular)
   Genes: MetaCyc_GHFR_401_MONOMER

142. MNXR63595_i, EC 2.7.7.63
   AMP + a [lipoyl-carrier protein] N6-lipoyl-L-lysine ⇌ lipoyl-AMP(1-) + lipoylprotein  (intracellular)
   Genes: MetaCyc_GHFR_401_MONOMER

143. MNXR63989_i, EC 2.3.1.181
   an octanoyl-[acp] + lipoylprotein ⇌ a [lipoyl-carrier protein] N6-octanoyl-L-lysine + holo-[acyl-carrier protein]  (intracellular)

144. MNXR63990_i, EC 2.8.1.8
   2 5'-deoxyadenosine + 2 L-methionine zwitterion + a [lipoyl-carrier protein] N6-lipoyl-L-lysine ⇌ 2 S-adenosyl-L-methionine + a [lipoyl-carrier protein] N6-octanoyl-L-lysine + 2 hydrogen sulfide  (intracellular)
   Genes: MetaCyc_GHFR_402_MONOMER

145. MNXR63877_i
   ATP + octanoate + lipoylprotein ⇌ diphosphate(3-) + AMP + a [lipoyl-carrier protein] N6-octanoyl-L-lysine  (intracellular)

146. RXN66-483
   a 2-methyl branched 2,3,4-saturated fatty acid: + CoA + ATP ⇌ a 2-methyl branched 2,3,4-saturated fatty acyl-CoA: + diphosphate(3-) + AMP  (intracellular)
   Genes: MetaCyc_GHFR_2070_MONOMER or MetaCyc_GHFR_3807_MONOMER

147. MNXR1994_i, EC 6.2.1.3
   caprate + CoA + ATP ⇌ diphosphate(3-) + AMP + decanoyl-CoA  (intracellular)
   Genes: MetaCyc_GHFR_2070_MONOMER or MetaCyc_GHFR_3807_MONOMER

148. MNXR62726_i, EC 6.2.1.3
   diphosphate(3-) + AMP + eicosapentaenoyl-CoA ⇌ CoA + all-cis-5,8,11,14,17-icosapentaenoate + ATP  (intracellular)
   Genes: MetaCyc_GHFR_2070_MONOMER or MetaCyc_GHFR_3807_MONOMER

149. MNXR63502_i, EC 2.7.7.75
   H(+) + ATP + molybdopterin(3-) ⇌ diphosphate(3-) + adenylyl-molybdopterin  (intracellular)
   Genes: MetaCyc_GHFR_2327_MONOMER

150. adenylyl-molybdopterin:molybdate molybdate transferase (AMP-forming), EC 2.10.1.1
   H(+) + molybdic acid + adenylyl-molybdopterin ⇌ 3 H(+) + AMP + H2O + MoO2-molybdopterin cofactor  (intracellular)
   Genes: MetaCyc_GHFR_2325_MONOMER

151. MNXR55347_i, EC 6.2.1.3
   diphosphate(3-) + AMP + α-linolenoyl-CoA ⇌ CoA + ATP + alpha-linolenate  (intracellular)
   Genes: MetaCyc_GHFR_2070_MONOMER or MetaCyc_GHFR_3807_MONOMER

152. MNXR2041_i, EC 6.2.1.2, 6.2.1.3
   diphosphate(3-) + AMP + octanoyl-CoA(4-) ⇌ CoA + ATP + octanoate  (intracellular)
   Genes: MetaCyc_GHFR_2070_MONOMER or MetaCyc_GHFR_3807_MONOMER

153. MNXR22988_i, EC 6.2.1.3
   diphosphate(3-) + AMP + acyl-CoA ⇌ CoA + ATP + oleate  (intracellular)
   Genes: MetaCyc_GHFR_2070_MONOMER or MetaCyc_GHFR_3807_MONOMER

154. MNXR2010_i, EC 6.2.1.3
   diphosphate(3-) + AMP + oleoyl-CoA(4-) ⇌ CoA + ATP + oleate  (intracellular)
   Genes: MetaCyc_GHFR_2070_MONOMER or MetaCyc_GHFR_3807_MONOMER

155. MNXR61858_i, EC 6.2.1.3
   diphosphate(3-) + AMP + a 2,3,4-saturated fatty acyl CoA ⇌ CoA + ATP + a 2,3,4-saturated fatty acid  (intracellular)
   Genes: MetaCyc_GHFR_2070_MONOMER or MetaCyc_GHFR_3807_MONOMER

156. MNXR55232_i
   2-Amino-4-hydroxy-6-hydroxymethyl-7,8-dihydropteridine diphosphate + 4-(β-D-ribofuranosyl)aminobenzene-5'-phosphate ⇌ 2 H(+) + diphosphate(3-) + 7,8-H2pterin-6-yl-methyl-4-(β-D-ribofuranosyl)aminobenzene 5'-phosphate  (intracellular)
   Genes: MetaCyc_GHFR_2690_MONOMER

157. Deoxynucleoside triphosphate:DNA deoxynucleotidyltransferase, EC 2.7.7.31, 2.7.7.49, 2.7.7.7
   2'-deoxyribonucleoside triphosphate + DNA ⇌ diphosphate(3-) + DNA  (intracellular)
   Genes: MetaCyc_GHFR_2_MONOMER or MetaCyc_GHFR_367_MONOMER or MetaCyc_GHFR_503_MONOMER or MetaCyc_GHFR_760_MONOMER or MetaCyc_GHFR_3157_MONOMER or MetaCyc_GHFR_3267_MONOMER